GCF_000011065.1-checkpoint (canc1993/cheshire-gapfilling): Threonine and Lysine Metabolism
Organism: an organism or community that the file does not name
13 reactions and 15 genes.
The model file names no subsystems; reactions are grouped by the subsystem or pathway that their identifiers have in BiGG, VMH, KEGG or MetaCyc, so a group may be only a fragment of its pathway.

reaction | equation | compartment | EC | gene rule | PMID
Aspartate kinase | L-Aspartate + ATP <-> 4-Phospho-L-aspartate + ADP | cytosol | 2.7.2.4 | G_NP_810288_1 or NP_811316.1 | -
Aspartate-semialdehyde dehydrogenase | L-Aspartate 4-semialdehyde + NADP+ + Phosphate <-> 4-Phospho-L-aspartate + H+ + NADPH | cytosol | 1.2.1.11 | NP_812547.1 | -
L-allo-threonine dehydrogenase | L-Allo-threonine + NADP+ <-> L-2-Amino-3-oxobutanoate + H+ + NADPH | cytosol | 1.1.1.381 | G_NP_809322_1 or NP_809885.1 | -
Homoserine dehydrogenase (NADPH) | L-Homoserine + NADP+ <-> L-Aspartate 4-semialdehyde + H+ + NADPH | cytosol | 1.1.1.3 | NP_811316.1 | -
Dihydrodipicolinate synthase | L-Aspartate 4-semialdehyde + Pyruvate -> 2,3-Dihydrodipicolinate + H+ + 2 H2O | cytosol | - | NP_809808.1 | -
Dihydrodipicolinate reductase (NADPH) | 2,3-Dihydrodipicolinate + H+ + NADPH -> NADP+ + 2,3,4,5-Tetrahydrodipicolinate | cytosol | 1.3.1.26 | NP_812232.1 | -
Tetrahydrodipicolinate succinylase | H2O + Succinyl-CoA + 2,3,4,5-Tetrahydrodipicolinate -> CoA + N-Succinyl-2-L-amino-6-oxoheptanedioate | cytosol | 2.3.1.117 | NP_811789.1 | -
Succinyldiaminopimelate transaminase | 2-Oxoglutarate + N-Succinyl-LL-2,6-diaminoheptanedioate <-> L-Glutamate + N-Succinyl-2-L-amino-6-oxoheptanedioate | cytosol | 2.6.1.17 | G_NP_812287_1 or NP_812669.1 or NP_812846.1 | -
Homoserine kinase | ATP + L-Homoserine -> ADP + H+ + O-Phospho-L-homoserine | cytosol | 2.7.1.39 | - | -
Threonine synthase | H2O + O-Phospho-L-homoserine -> Phosphate + L-Threonine | cytosol | 4.2.3.1 | NP_811314.1 | -
Succinyl-diaminopimelate desuccinylase | H2O + N-Succinyl-LL-2,6-diaminoheptanedioate -> LL-2,6-Diaminoheptanedioate + Succinate | cytosol | 3.5.1.18 | NP_810998.1 | -
Diaminopimelate epimerase | LL-2,6-Diaminoheptanedioate <-> Meso-2,6-Diaminoheptanedioate | cytosol | 5.1.1.7 | NP_809461.1 | -
Diaminopimelate decarboxylase | Meso-2,6-Diaminoheptanedioate + H+ -> CO2 + L-Lysine | cytosol | 4.1.1.20 | NP_810287.1 | -

Genes: NP_812547.1, G_NP_810288_1, NP_811316.1, G_NP_809322_1, NP_809885.1, NP_810287.1, NP_809461.1, NP_812232.1, NP_809808.1, NP_810998.1, G_NP_812287_1, NP_812669.1, NP_812846.1, NP_811789.1, NP_811314.1